Biosynthesis of unsaturated fatty acids in Blautia obeum 2 (metagenomic species pangenome msp_0722)
Subsystem of Gut microbiome atlas model msp_0722, a genome-scale metabolic model of Blautia obeum 2 (metagenomic species pangenome msp_0722). It holds 6 reactions.
The model file names no subsystems; reactions are grouped by the subsystem or pathway that their identifiers have in BiGG, VMH, KEGG or MetaCyc, so a group may be only a fragment of its pathway.

- NADPH + H+ + 3-Oxostearoyl-CoA => NADP + 3-Hydroxystearoyl-CoA in the cytosol. rxn07573 (EC 1.1.1.-), no gene assigned.
- H2O + strcoa => CoA + H+ + ocdca in the cytosol. fatty-acid-CoA thioesterase (octadecanoate) (EC 3.1.2.2), no gene assigned.
- H2O + Oleoyl-CoA => CoA + H+ + Oleate in the cytosol. Oleoyl-CoA hydrolase (EC 3.1.2.2), no gene assigned.
- H2O + Linoleoyl-CoA => CoA + H+ + Linoleate in the cytosol. Linoleoyl-CoA hydrolase (EC 3.1.2.2), no gene assigned.
- H2O + alpha-Linolenoyl-CoA => CoA + H+ + Linolenate in the cytosol. rxn11713 (EC 3.1.2.2), no gene assigned.
- H2O + gamma-Linolenoyl-CoA => CoA + H+ + Gamolenic acid in the cytosol. rxn11716 (EC 3.1.2.2), no gene assigned.